One subsystem of 352 (emmaatlls/git_repository_emma), a genome-scale metabolic model of an organism or community that the file does not name: 110 reactions and 6 genes.
The model file names no subsystems; reactions are grouped by the subsystem or pathway that their identifiers have in BiGG, VMH, KEGG or MetaCyc, so a group may be only a fragment of its pathway.

reaction | equation | compartment | EC | gene rule | PMID
4-hydroxy-benzyl alcohol transport via diffusion (extracellular to periplasm) | 4-Hydroxy-benzyl alcohol [extracellular space] <-> 4-Hydroxy-benzyl alcohol [periplasm] | several | - | HDIOOA_00692 | -
Acetate transport via diffusion (extracellular to periplasm) | Acetate [extracellular space] <-> Acetate [periplasm] | several | - | HDIOOA_00692 | -
Butanesulfonate transport via diffusion (extracellular to periplasm) | Butanesulfonate [extracellular space] <-> Butanesulfonate [periplasm] | several | - | HDIOOA_00692 | -
Butyrate transport via diffusion (extracellular to periplasm) | Butyrate (n-C4:0) [extracellular space] <-> Butyrate (n-C4:0) [periplasm] | several | - | HDIOOA_00692 | -
Calcium (Ca+2) transport via diffusion (extracellular to periplasm) | Calcium [extracellular space] <-> Calcium [periplasm] | several | 3.6.3.8 | HDIOOA_00692 | -
Cadmium (Cd+2) transport via diffusion (extracellular to periplasm) | Cadmium [extracellular space] <-> Cadmium [periplasm] | several | - | HDIOOA_00692 | -
Chloride (Cl-1) transport via diffusion (extracellular to periplasm) | Chloride [extracellular space] <-> Chloride [periplasm] | several | - | HDIOOA_00692 | -
CO2 transport via diffusion (extracellular to periplasm) | CO2 [extracellular space] <-> CO2 [periplasm] | several | - | HDIOOA_00692 (can also be spontaneous) | -
Cobalt (Co+2) transport via diffusion (extracellular to periplasm) | Co2+ [extracellular space] <-> Co2+ [periplasm] | several | - | HDIOOA_00692 | -
Copper (Cu+2) transport via diffusion (extracellular to periplasm) | Copper [extracellular space] <-> Copper [periplasm] | several | - | HDIOOA_00692 | -
Ethanesulfonate transport via diffusion (extracellular to periplasm) | Ethanesulfonate [extracellular space] <-> Ethanesulfonate [periplasm] | several | - | HDIOOA_00692 | -
Ethanol transport via diffusion (extracellular to periplasm) | Ethanol [extracellular space] <-> Ethanol [periplasm] | several | - | HDIOOA_00692 | -
Iron (II) transport via diffusion (extracellular to periplasm) | Fe2+ [extracellular space] <-> Fe2+ [periplasm] | several | - | HDIOOA_00260 or HDIOOA_00692 | -
Iron (III) transport via diffusion (extracellular to periplasm) | Iron (Fe3+) [extracellular space] <-> Iron (Fe3+) [periplasm] | several | - | HDIOOA_00692 | -
Formate transport via diffusion (extracellular to periplasm) | Formate [extracellular space] <-> Formate [periplasm] | several | - | HDIOOA_00692 | -
D-galacturonate transport via diffusion (extracellular to periplasm) | D-Galacturonate [extracellular space] <-> D-Galacturonate [periplasm] | several | - | HDIOOA_00692 | -
D-glucuronat transport via diffusion (extracellular to periplasm) | D-Glucuronate [extracellular space] <-> D-Glucuronate [periplasm] | several | - | HDIOOA_00692 | -
Glycerol transport via diffusion (extracellular to periplasm) | Glycerol [extracellular space] <-> Glycerol [periplasm] | several | - | HDIOOA_00692 | -
Hydrogen peroxide transport via diffusion (external) | Hydrogen peroxide [extracellular space] <-> Hydrogen peroxide [periplasm] | several | - | none (spontaneous) | -
H2O transport via diffusion (extracellular to periplasm) | H2O [extracellular space] <-> H2O [periplasm] | several | - | HDIOOA_00692 or HDIOOA_02472 or HDIOOA_04578 (can also be spontaneous) | -
Hydrogen transport via diffusion (extracellular to periplasm) | Hydrogen [extracellular space] <-> Hydrogen [periplasm] | several | - | HDIOOA_00692 or HDIOOA_01872 | -
Hypoxanthine transport via diffusion (extracellular to periplasm) | Hypoxanthine [extracellular space] <-> Hypoxanthine [periplasm] | several | - | HDIOOA_00692 | -
Proton transport via diffusion (extracellular to periplasm) | H+ [extracellular space] <-> H+ [periplasm] | several | - | HDIOOA_00692 | -
L-isoleucine transport via diffusion (extracellular to periplasm) | L-Isoleucine [extracellular space] <-> L-Isoleucine [periplasm] | several | - | HDIOOA_00692 | -
Isethionate transport via diffusion (extracellular to periplasm) | Isethionic acid [extracellular space] <-> Isethionic acid [periplasm] | several | - | HDIOOA_00692 | -
Potassium transport via diffusion (extracellular to periplasm) | Potassium [extracellular space] <-> Potassium [periplasm] | several | - | HDIOOA_00692 | -
L-leucine transport via diffusion (extracellular to periplasm) | L-Leucine [extracellular space] <-> L-Leucine [periplasm] | several | - | HDIOOA_00692 | -
L-lysine transport via diffusion (extracellular to periplasm) | L-Lysine [extracellular space] <-> L-Lysine [periplasm] | several | - | HDIOOA_00692 | -
Methanol transport via diffusion (extracellular to periplasm) | Methanol [extracellular space] <-> Methanol [periplasm] | several | - | HDIOOA_00692 (can also be spontaneous) | -
Magnesium (Mg+2) transport via diffusion (extracellular to periplasm) | Magnesium [extracellular space] <-> Magnesium [periplasm] | several | - | HDIOOA_00692 or HDIOOA_02823 | -
Manganese (Mn+2) transport via diffusion (extracellular to periplasm) | Manganese [extracellular space] <-> Manganese [periplasm] | several | - | HDIOOA_00692 | -
Molybdate transport via diffusion (extracellular to periplasm) | Molybdate [extracellular space] <-> Molybdate [periplasm] | several | - | HDIOOA_00692 | -
Methanesulfonate transport via diffusion (extracellular to periplasm) | Methanesulfonate [extracellular space] <-> Methanesulfonate [periplasm] | several | - | HDIOOA_00692 | -
Sodium transport via diffusion (extracellular to periplasm) | Sodium [extracellular space] <-> Sodium [periplasm] | several | - | HDIOOA_00692 | -
Ammonia transport via diffusion (extracellular to periplasm) | Ammonium [extracellular space] <-> Ammonium [periplasm] | several | - | HDIOOA_00692 (can also be spontaneous) | -
Nickel transport via diffusion (extracellular to periplasm) | Nickel [extracellular space] <-> Nickel [periplasm] | several | - | HDIOOA_00692 | -
Nitrite transport via diffusion (extracellular to periplasm) | Nitrite [extracellular space] <-> Nitrite [periplasm] | several | - | HDIOOA_00692 | -
Nitrate transport via diffusion (extracellular to periplasm) | Nitrate [extracellular space] <-> Nitrate [periplasm] | several | - | HDIOOA_00692 | -
Oxygen transport via diffusion (extracellular to periplasm) | O2 [extracellular space] <-> O2 [periplasm] | several | - | none (spontaneous) | -
Phosphate transport via diffusion (extracellular to periplasm) | Phosphate [extracellular space] <-> Phosphate [periplasm] | several | - | HDIOOA_00692 | -
Propionate transport via diffusion | Propionate (n-C3:0) [extracellular space] <-> Propionate (n-C3:0) [periplasm] | several | - | HDIOOA_00692 | -
Pyruvate transport via diffusion (extracellular to periplasm) | Pyruvate [extracellular space] <-> Pyruvate [periplasm] | several | - | HDIOOA_00692 | -
Sulfite transport via diffusion (extracellular to periplasm) | Sulfite [extracellular space] <-> Sulfite [periplasm] | several | - | HDIOOA_00692 | -
Sulfate transport via diffusion (extracellular to periplasm) | Sulfate [extracellular space] <-> Sulfate [periplasm] | several | - | HDIOOA_00692 | -
Sulfoaceate transport via diffusion (extracellular to periplasm) | Sulfoacetate [extracellular space] <-> Sulfoacetate [periplasm] | several | - | HDIOOA_00692 | -
Taurine transport via diffusion (extracellular to periplasm) | Taurine [extracellular space] <-> Taurine [periplasm] | several | - | HDIOOA_00692 | -
Thiosulfate transport via diffusion (extracellular to periplasm) | Thiosulfate [extracellular space] <-> Thiosulfate [periplasm] | several | - | HDIOOA_00692 | -
L-valine transport via diffusion (extracellular to periplasm) | L-Valine [extracellular space] <-> L-Valine [periplasm] | several | - | HDIOOA_00692 | -
Zinc (Zn+2) transport via diffusion (extracellular to periplasm) | Zinc [extracellular space] <-> Zinc [periplasm] | several | - | HDIOOA_00692 | -
Boundary reactions, extracellular space, both ways: 3 AMP; 3 CMP; N-Acetyl-D-glucosamine; Cis-Aconitate; 2-Aminoethylphosphonate; Agmatine; L-Alanine; N-Acetyl-D-glucosamine(anhydrous)N-Acetylmuramic acid; L-Asparagine; Citrate; Chloramphenicol; L-Carnitine; Hydrogen cyanide; Cyanate; Cytidine; Decanoate (n-C10:0); Dimethyl sulfoxide; Dimethyl sulfide; Doxorubicin; Ethanolamine; D-Fructose; Fusidic acid; Sn-Glycero-3-phosphocholine; Sn-Glycero-3-phospho-1-inositol; Glycerophosphoserine; L-Galactonate; D-Glucose; L-Glutamine; Glycerol 2-phosphate; Glycine; Guanosine; Hydrogen sulfide; 3-hydroxycinnamic acid; L-Histidine; L-Homoserine; 3-(3-hydroxy-phenyl)propionate; Hexanoate (n-C6:0); Isocitrate; Indole; L-alanine-L-glutamate; D-Malate; L-Malate; D-Mannose; Nitric oxide; Oxaloacetate; Octanoate (n-C8:0); Orotate; Phenethylamine; L-Prolinylglycine; L-Proline; D-Ribose; Selenate; Selenite; Spermidine; Sucrose; L-tartrate; Thiocyanate; Thiamin; Tetracycline; Uracil; D-Xylose.

Subsystem: Transport, Outer Membrane Porin